# Terpenoid backbone biosynthesis - Helicobacter pylori PeCan18
KEGG pathway hca00900
Organism: Helicobacter pylori PeCan18 (Prokaryotes > Bacteria > Campylobacterota > Helicobacter)
Projected from a reference pathway through KEGG orthologs, so not all of it need apply to this organism.
Class: Metabolism > Metabolism of terpenoids and polyketides

C5 isoprenoid biosynthesis, non-mevalonate pathway (module M00096, partly present):
Step 1: D-Glyceraldehyde 3-phosphate + Pyruvate <=> 1-Deoxy-D-xylulose 5-phosphate. Pyruvate + D-Glyceraldehyde 3-phosphate <=> 1-Deoxy-D-xylulose 5-phosphate + CO2 (R05636, EC 2.2.1.7). Catalysed by 1-deoxy-D-xylulose-5-phosphate synthase: HPPC18_01745.
Step 2: 1-Deoxy-D-xylulose 5-phosphate => 2-C-Methyl-D-erythritol 4-phosphate. 2-C-Methyl-D-erythritol 4-phosphate + NADP+ <=> 1-Deoxy-D-xylulose 5-phosphate + NADPH + H+ (R05688, EC 1.1.1.267). Catalysed by 1-deoxy-D-xylulose-5-phosphate reductoisomerase: HPPC18_01075.
Step 3: 2-C-Methyl-D-erythritol 4-phosphate => 4-(Cytidine 5'-diphospho)-2-C-methyl-D-erythritol. 2-C-Methyl-D-erythritol 4-phosphate + CTP <=> 4-(Cytidine 5'-diphospho)-2-C-methyl-D-erythritol + Diphosphate (R05633, EC 2.7.7.60). Catalysed by 2-C-methyl-D-erythritol 4-phosphate cytidylyltransferase / 2-C-methyl-D-erythritol 2,4-cyclodiphosphate synthase: ispDF (HPPC18_02120).
Step 4: 4-(Cytidine 5'-diphospho)-2-C-methyl-D-erythritol => 2-Phospho-4-(cytidine 5'-diphospho)-2-C-methyl-D-erythritol. 4-(Cytidine 5'-diphospho)-2-C-methyl-D-erythritol + ATP <=> 2-Phospho-4-(cytidine 5'-diphospho)-2-C-methyl-D-erythritol + ADP (R05634, EC 2.7.1.148). Catalysed by 4-diphosphocytidyl-2-C-methyl-D-erythritol kinase: HPPC18_07390.
Step 5: 2-Phospho-4-(cytidine 5'-diphospho)-2-C-methyl-D-erythritol => 2-C-Methyl-D-erythritol 2,4-cyclodiphosphate. 2-Phospho-4-(cytidine 5'-diphospho)-2-C-methyl-D-erythritol <=> 2-C-Methyl-D-erythritol 2,4-cyclodiphosphate + CMP (R05637, EC 4.6.1.12). Catalysed by 2-C-methyl-D-erythritol 4-phosphate cytidylyltransferase / 2-C-methyl-D-erythritol 2,4-cyclodiphosphate synthase: ispDF.
Step 6: 2-C-Methyl-D-erythritol 2,4-cyclodiphosphate => 1-Hydroxy-2-methyl-2-butenyl 4-diphosphate. 2-C-Methyl-D-erythritol 2,4-cyclodiphosphate + 2 Reduced ferredoxin <=> 1-Hydroxy-2-methyl-2-butenyl 4-diphosphate + H2O + 2 Oxidized ferredoxin (R08689, EC 1.17.7.1). Catalysed by (E)-4-hydroxy-3-methylbut-2-enyl-diphosphate synthase: ispG (HPPC18_03010). Alternatively: 1-Hydroxy-2-methyl-2-butenyl 4-diphosphate + H2O + Oxidized flavodoxin <=> 2-C-Methyl-D-erythritol 2,4-cyclodiphosphate + Reduced flavodoxin (R10859, EC 1.17.7.3). Catalysed by (E)-4-hydroxy-3-methylbut-2-enyl-diphosphate synthase: ispG.
Step 7: 1-Hydroxy-2-methyl-2-butenyl 4-diphosphate => Isopentenyl diphosphate. 1-Hydroxy-2-methyl-2-butenyl 4-diphosphate + 2 Reduced ferredoxin + 2 H+ <=> Isopentenyl diphosphate + 2 Oxidized ferredoxin + H2O (R05884, EC 1.17.7.4). Catalysed by 4-hydroxy-3-methylbut-2-en-1-yl diphosphate reductase: ispH (HPPC18_05205).
Step 8: Isopentenyl diphosphate <=> Dimethylallyl diphosphate. Reaction R01123. No gene is listed for this step.

C10-C20 isoprenoid biosynthesis, bacteria (module M00364, partly present):
Step 1: Dimethylallyl diphosphate + Isopentenyl diphosphate => Geranyl diphosphate. Dimethylallyl diphosphate + Isopentenyl diphosphate <=> Diphosphate + Geranyl diphosphate (R01658, EC 2.5.1.1). Catalysed by farnesyl diphosphate synthase: HPPC18_04565.
Step 2: Geranyl diphosphate + Isopentenyl diphosphate => trans,trans-Farnesyl diphosphate. Geranyl diphosphate + Isopentenyl diphosphate <=> Diphosphate + trans,trans-Farnesyl diphosphate (R02003, EC 2.5.1.10). Catalysed by farnesyl diphosphate synthase: HPPC18_04565.
Step 3: trans,trans-Farnesyl diphosphate + Isopentenyl diphosphate => Geranylgeranyl diphosphate. Reaction R02061. No gene is listed for this step.

Further reactions:
* Acetyl-CoA <=> Acetoacetyl-CoA. 2 Acetyl-CoA <=> CoA + Acetoacetyl-CoA (R00238, EC 2.3.1.9). Catalysed by acetyl-CoA C-acetyltransferase: HPPC18_03410.
* trans-Anhydromevalonate 5-phosphate => Isopentenyl phosphate. trans-Anhydromevalonate 5-phosphate <=> Isopentenyl phosphate + CO2 (R12895, EC 4.1.1.126). Catalysed by flavin prenyltransferase: HPPC18_07215.
* 1-Hydroxy-2-methyl-2-butenyl 4-diphosphate => Dimethylallyl diphosphate. Dimethylallyl diphosphate + 2 Oxidized ferredoxin + H2O <=> 1-Hydroxy-2-methyl-2-butenyl 4-diphosphate + 2 Reduced ferredoxin + 2 H+ (R08210, EC 1.17.7.4). Catalysed by 4-hydroxy-3-methylbut-2-en-1-yl diphosphate reductase: ispH.
* trans,trans-Farnesyl diphosphate => di-trans,poly-cis-Undecaprenyl diphosphate. trans,trans-Farnesyl diphosphate + 8 Isopentenyl diphosphate <=> di-trans,poly-cis-Undecaprenyl diphosphate + 8 Diphosphate (R06447, EC 2.5.1.31). Catalysed by undecaprenyl diphosphate synthase: HPPC18_06070.
* trans,trans-Farnesyl diphosphate => all-trans-Octaprenyl diphosphate. trans,trans-Farnesyl diphosphate + 5 Isopentenyl diphosphate <=> all-trans-Octaprenyl diphosphate + 5 Diphosphate (R09248, EC 2.5.1.90). Catalysed by octaprenyl-diphosphate synthase: HPPC18_01205.
